test_dfba_model (Halo-GEM): indolmycin biosynthesis;indole-3-acetate biosynthesis I
Organism: an organism that the file does not name
6 reactions and 2 genes.

- Pyruvate + L-Tryptophan → pmet_RXN-10139 in the cytosol. L-tryptophan:pyruvate aminotransferase;tryptophanmdashpyruvate aminotransferase (arm), no gene assigned.
- pmet_RXN-10139 + 9.39983e-07 prot_TD01GL000684 → (indol-3-yl)pyruvate + L-Alanine in the cytosol. L-tryptophan:pyruvate aminotransferase;tryptophanmdashpyruvate aminotransferase (No1) (EC 2.6.1.99), encoded by TD01GL000684.
- (indol-3-yl)pyruvate + L-Alanine → pmet_RXN-10139_REV in the cytosol. L-tryptophan:pyruvate aminotransferase;tryptophanmdashpyruvate aminotransferase (reversible) (arm), no gene assigned.
- pmet_RXN-10139_REV + 0.000227693 prot_TD01GL000684 → Pyruvate + L-Tryptophan in the cytosol. L-tryptophan:pyruvate aminotransferase;tryptophanmdashpyruvate aminotransferase (reversible) (No1) (EC 2.6.1.99), encoded by TD01GL000684.
- pmet_RXN-10139_REV + 3.54514e-05 prot_TD01GL003196 → Pyruvate + L-Tryptophan in the cytosol. L-tryptophan:pyruvate aminotransferase;tryptophanmdashpyruvate aminotransferase (reversible) (No2) (EC 2.6.1.99), encoded by TD01GL003196.
- pmet_RXN-10139 + 0.00014443 prot_TD01GL003196 → (indol-3-yl)pyruvate + L-Alanine in the cytosol. L-tryptophan:pyruvate aminotransferase;tryptophanmdashpyruvate aminotransferase (No2) (EC 2.6.1.99), encoded by TD01GL003196.

Genes: TD01GL000684, TD01GL003196